Cysteine and methionine metabolism in Sulfuricurvum kujiense DSM 16994
Subsystem of KBase model GCF_000183725.1, a genome-scale metabolic model of Sulfuricurvum kujiense DSM 16994. It holds 13 reactions and 13 genes.
The model file names no subsystems; reactions are grouped by the subsystem or pathway that their identifiers have in BiGG, VMH, KEGG or MetaCyc, so a group may be only a fragment of its pathway.

reaction | equation | compartment | EC | gene rule | PMID
rxn00423_c0: acetyl-CoA:L-serine O-acetyltransferase | Acetyl-CoA + L-Serine -> CoA + O-Acetyl-L-serine | cytosol | 2.3.1.30 | SULKU_RS06220 | -
rxn00649_c0: O3-acetyl-L-serine:hydrogen-sulfide 2-amino-2-carboxyethyltransferase | H2S + O-Acetyl-L-serine -> Acetate + L-Cysteine | cytosol | 2.5.1.47, 2.5.1.65 | SULKU_RS05320 and SULKU_RS02600 | -
rxn03057_c0: 5-Methylthio-5-deoxy-D-ribose-1-phosphate ketol-isomerase | methylthioribose-1-phosphate <-> methylthioribulose-1-phosphate | cytosol | 5.3.1.23 | SULKU_RS07985 | -
rxn05957_c0: O4-succinyl-L-homoserine:hydrogen sulfide S-(3-amino-3-carboxypropyl)transferase | H2S + O-Succinyl-L-homoserine -> Succinate + Homocysteine | cytosol | 2.5.1.-, 2.5.1.48 | SULKU_RS04025 and SULKU_RS09695 | -
rxn03052_c0: 5-Methyltetrahydropteroyltri-L-glutamate:L-homocysteine S-methyltransferase | Homocysteine + 5-Methyltetrahydropteroyltri-L-glutamate <-> L-Methionine + Tetrahydropteroyltri-L-glutamate | cytosol | 2.1.1.14 | SULKU_RS13655 | -
rxn00126_c0: ATP:L-methionine S-adenosyltransferase | H2O + ATP + L-Methionine -> Phosphate + PPi + S-Adenosyl-L-methionine + H+ | cytosol | 2.5.1.6 | SULKU_RS11965 and SULKU_RS10860 | -
rxn00127_c0: S-adenosyl-L-methionine carboxy-lyase [(5-deoxy-5-adenosyl)(3-aminopropyl)methylsulfonium-forming] | S-Adenosyl-L-methionine + H+ -> CO2 + S-Adenosylmethioninamine | cytosol | 4.1.1.50 | - | -
rxn01406_c0: S-Adenosylmethioninamine:putrescine 3-aminopropyltransferase | Putrescine + S-Adenosylmethioninamine -> H+ + 5-Methylthioadenosine + Spermidine | cytosol | 2.5.1.16 | SULKU_RS00500 | -
rxn06077_c0: L-methionine:oxidized-thioredoxin S-oxidoreductase | H2O + L-Methionine + trdox <-> L-Methionine S-oxide + trdrd | cytosol | 1.8.4.13, 1.8.4.14 | SULKU_RS00750 | -
rxn06078_c0: O-acetyl-L-homoserine acetate-lyase (L-homocysteine forming) | H2S2O3 + O-Acetyl-L-homoserine + trdrd -> Acetate + H+ + Sulfite + Homocysteine + trdox | cytosol | - | SULKU_RS04025 and SULKU_RS09695 | -
rxn00693_c0: 5-Methyltetrahydrofolate:L-homocysteine S-methyltransferase | Homocysteine + 5-Methyltetrahydrofolate <-> L-Methionine + Tetrahydrofolate | cytosol | 2.1.1.13 | SULKU_RS00740 | -
rxn01303_c0: Acetyl-CoA:L-homoserine O-acetyltransferase | Acetyl-CoA + L-Homoserine -> CoA + O-Acetyl-L-homoserine | cytosol | 2.3.1.31 | SULKU_RS04030 | -
rxn00952_c0: O-acetyl-L-homoserine:hydrogen sulfide S-(3-amino-3-carboxypropyl)transferase | H2S + O-Acetyl-L-homoserine -> Acetate + Homocysteine | cytosol | 2.5.1.49, 4.2.99.10 | SULKU_RS04025 and SULKU_RS09695 | -